EMBL GEMs Dorea longicatena DSM 13814, a genome-scale metabolic model of Dorea longicatena DSM 13814: subsystems with one or two reactions
The model file names no subsystems; reactions are grouped by the subsystem or pathway that their identifiers have in BiGG, VMH, KEGG or MetaCyc, so a group may be only a fragment of its pathway.

Ubiquinone and other terpenoid-quinone biosynthesis
1. 2 succinyl 6 hydroxy 2 4 cyclohexadiene 1 carboxylate synthase, EC 2.2.1.9, 2.5.1.64, 4.1.1.71
   2-Oxoglutarate + H+ + Isochorismate -> 2-Succinyl-6-hydroxy-2,4-cyclohexadiene-1-carboxylate + CO2 + Pyruvate  (cytosol)
   Genes: WP_006427308.1

PHAs Metabolism
1. 3 Hydroxyacyl ACPCoA Transacylase
   (R)-3-Hydroxyhexanoyl-[acyl-carrier protein] + CoA <-> Acyl carrier protein + (R)-Hydroxyhexanoyl-CoA  (cytosol)
2. 3R  3 Hydroxyacyl CoANADP oxidoreductase, EC 1.1.1.36
   3-Oxohexanoyl-CoA + H+ + NADPH <-> NADP+ + (R)-Hydroxyhexanoyl-CoA  (cytosol)
   Genes: NQ508_RS07435 [WP_006426493_1]

Nucleotides
1. Adenylate kinase (d form)
   DAMP + DATP <-> 2 DADP  (cytosol)
   Genes: NQ508_RS02440 [WP_022415192_1]

Thiamine metabolism
1. 4 amino 5 hydroxymethyl 2 methylpyrimidine synthetase
   5-amino-1-(5-phospho-D-ribosyl)imidazole + 2 H+ -> 4-Amino-5-hydroxymethyl-2-methylpyrimidine + Glycolaldehyde + Phosphate  (cytosol)
   Genes: thiC [WP_022415567_1]

IMP Biosynthesis
1. Phosphoribosylaminoimidazole carboxylase, EC 4.1.1.21
   5-amino-1-(5-phospho-D-ribosyl)imidazole + CO2 <-> 5-amino-1-(5-phospho-D-ribosyl)imidazole-4-carboxylate + H+  (cytosol)
   Genes: purE [WP_044920249_1]

TCA cycle
1. Pyruvate dehydrogenase (dihydrolipoamide dehydrogenase) reversible, EC 1.8.1.4
   NAD+ + Dihydrolipoamide -> H+ + NADH + Lipoamide  (cytosol)
   Genes: lpdA [WP_006428867_1]
2. Oxoglutarate dehydrogenase (lipoamide), EC 1.2.4.2
   2-Oxoglutarate + H+ + Lipoamide <-> CO2 + S Succinyldihydrolipoamide  (cytosol)

Glycerolipid metabolism
1. Alcohol dehydrogenase  glycerol  NADP, EC 1.1.1.72
   D-Glyceraldehyde + H+ + NADPH -> Glycerol + NADP+  (cytosol)
   Genes: NQ508_RS01175 [WP_006426951_1] or NQ508_RS08120 [WP_044919900_1]
2. D-Glyceraldehyde dehydrogenase, EC 1.2.1.3
   D-Glyceraldehyde + H2O + NAD+ -> (R)-Glycerate + 2 H+ + NADH  (cytosol)
   Genes: NQ508_RS02130 [WP_006426158_1]

Tryptophan metabolism
1. Aldehyde dehydrogenase (indole-3-acetaldehyde, NAD), EC 1.2.1.3
   H2O + NAD+ + Indole 3 acetaldehyde -> 2 H+ + NADH + Indole 3 acetate  (cytosol)
   Genes: NQ508_RS02130 [WP_006426158_1]
2. Tryptophan transaminase, EC 2.6.1.27
   2-Oxoglutarate + L-Tryptophan <-> L-Glutamate + Indolepyruvate  (cytosol)
   Genes: pdxR [WP_006427953_1] or NQ508_RS12960 [WP_044920690_1]

ATP-driven transport
1. L-arginine transport via ABC system, EC 3.6.3.21
   ATP [cytosol] + H2O [cytosol] + L-Arginine [extracellular space] -> ADP [cytosol] + L-Arginine [cytosol] + H+ [cytosol] + Phosphate [cytosol]
   Genes: NQ508_RS06130 [WP_006426767_1] and NQ508_RS02540 [WP_022415185_1] and NQ508_RS01870 [WP_049940493_1]

Starch and sucrose metabolism
1. Beta-glucosidase, EC 3.2.1.74
   H2O + Cellobiose -> 2 D-Glucose  (cytosol)
   Genes: NQ508_RS05395 [WP_006427036_1]
2. Alpha glucosidase, EC 3.2.1.20
   H2O + Maltose -> 2 D-Glucose  (cytosol)
   Genes: malQ [WP_006427880_1] or NQ508_RS09470 [WP_006428999_1]

Butanoate metabolism
1. R R  butanediol dehydrogenase, EC 1.1.1.4
   NAD+ + R R 2 3 Butanediol <-> H+ + NADH + R Acetoin  (cytosol)
   Genes: NQ508_RS11010 [WP_022416385_1]
2. HCO3 equilibration reaction, EC 4.2.1.1
   CO2 + H2O <-> H+ + Bicarbonate  (cytosol)
   Genes: none (spontaneous)

Coenzymes and prosthetic groups
1. Biotin synthase, EC 2.8.1.6
   Dethiobiotin + 2 Sulfur -> Biotin + H+ + Hydrogen sulfide  (cytosol)
   Genes: bioB [WP_006426049_1]

Cellulose Metabolism
1. Celluase
   2 H2O + Cellulose (n=6 repeating units) -> 3 Cellobiose  (cytosol)

Pyrimidine metabolism
1. DCMP deaminase, EC 3.5.4.12
   DCMP + H+ + H2O <-> DUMP + Ammonium  (cytosol)
   Genes: NQ508_RS13500 [WP_006428854_1]
2. DCTP deaminase, EC 3.5.4.13
   CTP + H+ + H2O -> Ammonium + UTP  (cytosol)
   Genes: NQ508_RS13645 [WP_006427211_1]

Folate biosynthesis
1. Dihydroneopterin aldolase
   Dihydroneopterin -> Glycolaldehyde + 2 Amino 4 hydroxy 6 hydroxymethyl 7 8 dihydropteridine  (cytosol)
   Genes: folK [WP_006428048_1]
2. Dihydropteroate synthase
   4-Aminobenzoate + 2 Amino 4 hydroxy 6 hydroxymethyl 7 8 dihydropteridine -> Dihydropteroate + H2O  (cytosol)
   Genes: folP [WP_006428047_1]

Riboflavin metabolism
1. GTP cyclohydrolase II
   GTP + 3 H2O -> Formate + 2 H+ + Diphosphate + 2 5 Diamino 6 hydroxy 4 5 phosphoribosylamino pyrimidine  (cytosol)
   Genes: NQ508_RS01690 [WP_006427674_1]
2. Diaminohydroxyphosphoribosylaminopyrimidine deaminase
   H+ + H2O + 2 5 Diamino 6 hydroxy 4 5 phosphoribosylamino pyrimidine -> 5-Amino-6-(5'-phosphoribosylamino)uracil + Ammonium  (cytosol)
   Genes: ribD [WP_006427676_1]

Fatty Acid Degradation
1. Fatty acid  CoA ligase  tetradecanoate
   ATP + CoA + Tetradecanoate (n-C14:0) -> AMP + Diphosphate + Tetradecanoyl-CoA (n-C14:0CoA)  (cytosol)
   Genes: NQ508_RS05505 [WP_006426045_1]

Fatty Acid Metabolism
1. FAO10
   ATP + 9 CoA + 7 FAD + 8 H2O + 8 NAD+ + Octadecenoate (n-C18:1) -> 9 Acetyl-CoA + AMP + 7 FADH2 + 8 H+ + 8 NADH + Diphosphate  (cytosol)
2. FAS200
   3 H+ + Malonyl-CoA + 2 NADPH + Octadecanoate (n-C18:0) -> CO2 + CoA + H2O + 2 NADP+ + Arachidic acid  (cytosol)

Fatty acid synthesis
1. Fatty acid biosynthesis (n-C20:0)
   3 H+ + Malonyl-[acyl-carrier protein] + 2 NADPH + Octadecanoyl-ACP (n-C18:0ACP) -> Acyl carrier protein + CO2 + H2O + 2 NADP+ + Eicosanoyl-ACP (n-C20:0)  (cytosol)

Fructose and mannose metabolism
1. D Fructose 1 phosphate D glyceraldehyde 3 phosphate lyase, EC 4.1.2.13
   D-Fructose 1-phosphate <-> Dihydroxyacetone phosphate + D-Glyceraldehyde  (cytosol)
   Genes: fba [WP_006428188_1]
2. D sorbitol dehydrogenase  D fructose producing, EC 1.1.1.15
   NAD+ + D-Sorbitol -> D-Fructose + H+ + NADH  (cytosol)
   Genes: NQ508_RS11010 [WP_022416385_1]

Wood Ljungadhl Pathway
1. Formate Dehydrogenase(Ferredoxin dependent)
   CO2 + H+ + Ferredoxin (reduced form 4:2) -> Formate + Ferredoxin (oxidized form 4:2)  (cytosol)
   Genes: NQ508_RS05695 [WP_006426858_1]

Energy Metabolism
1. Quinon:iron(III) oxidoreductase
   2 Fe3+ [extracellular space] + Ubiquinol [cytosol] -> 2 Fe2+ [extracellular space] + 2 H+ [extracellular space] + Ubiquinone [cytosol]
2. NADH dehydrogenase
   3 H+ [cytosol] + NADH [cytosol] + Ubiquinone [cytosol] -> NAD+ [cytosol] + 2 H+ [extracellular space] + Ubiquinol [cytosol]
   Genes: NQ508_RS02495 [WP_006427412_1]

Glucan Metabolism
1. Glucan hydrolysis by beta-1,4- and beta-1,3 glucosidase
   3 H2O + Beta-1,3/1,4-glucan (Barley, n=4, Glc beta1->3,4 Glc) -> 4 D-Glucose  (cytosol)
   Genes: NQ508_RS05395 [WP_006427036_1]
2. Glucan hydrolysis by beta-1,4- and beta-1,3 glucosidase
   5 H2O + Beta-1,3/1,4-glucan (Barley, n=6, Glc beta1->3,4 Glc) -> 6 D-Glucose  (cytosol)
   Genes: NQ508_RS05395 [WP_006427036_1]

Glyoxylate Metabolism
1. Glycerate kinase, EC 2.7.1.31
   ATP + (R)-Glycerate -> 3-Phospho-D-glycerate + ADP + H+  (cytosol)
   Genes: NQ508_RS02110 [WP_044919309_1]

Calvin cycle/Pentose phosphate pathway
1. Glyoxalase I; Ni-dependent, EC 4.4.1.5
   (R)-S-Lactoylglutathione <-> Reduced glutathione + Methylglyoxal  (cytosol)
   Genes: NQ508_RS02655 [WP_006428042_1]

Nitrite metabolism
1. Hydroxylamine reductase, EC 1.7.99.1
   2 H+ + NADH + Hydroxylamine -> H2O + NAD+ + Ammonium  (cytosol)
   Genes: WP_006428384.1

Transport, Outer Membrane
1. 4-hydroxyphenylacetate transport via diffusion (extracellular to periplasm)
   4-Hydroxyphenylacetate [extracellular space] <-> 4-Hydroxyphenylacetate [periplasm]
   Genes: NQ508_RS09485 [WP_006429000_1]

Laminarine Metabolism
1. Laminaribiase
   H2O + Laminaribiose -> 2 D-Glucose  (cytosol)
   Genes: NQ508_RS05395 [WP_006427036_1]

Vitamins and Cofactor Biosynthesis
1. 2C-methyl-D-erythritol 2,4 cyclodiphosphate dehydratase
   2-C-methyl-D-erythritol 2,4-cyclodiphosphate + H+ + Ferredoxin (reduced form 4:2) -> 1-hydroxy-2-methyl-2-(E)-butenyl 4-diphosphate + H2O + Ferredoxin (oxidized form 4:2)  (cytosol)
   Genes: ispG [WP_006428941_1]
2. Phosphopantothenate-cysteine ligase, EC 6.3.2.5
   D-4'-Phosphopantothenate + CTP + L-Cysteine -> N-((R)-4-Phosphopantothenoyl)-L-cysteine + CDP + H+ + Phosphate  (cytosol)
   Genes: coaBC [WP_006428997_1]

NAD Metabolism
1. Nicotinate-mononucleotide adenylyltransferase, EC 6.3.5.1
   ATP + Deamino-NAD+ + L-Glutamine + H2O -> AMP + L-Glutamate + H+ + NAD+ + Diphosphate  (cytosol)
   Genes: NQ508_RS05360 [WP_006427045_1]
2. Purine nucleoside phosphorylase, EC 2.4.2.1
   Phosphate + N Ribosylnicotinamide C11H15N2O5 <-> H+ + Nicotinamide + Alpha-D-Ribose 1-phosphate  (cytosol)
   Genes: NQ508_RS10675 [WP_006428474_1]

Nicotinate and nicotinamide metabolism
1. NAPRTase, EC 2.4.2.11
   H+ + Nicotinate + 5-Phospho-alpha-D-ribose 1-diphosphate -> Nicotinate D-ribonucleotide + Diphosphate  (cytosol)
   Genes: NQ508_RS01285 [WP_006426926_1]

Biomass and maintenance functions
1. Nucleoside-triphosphatase (ATP), EC 3.6.4.9
   ATP + H2O -> ADP + H+ + Phosphate  (cytosol)
   Genes: dnaK [WP_006427033_1] or rsgA [WP_006427778_1] or ftsH [WP_044919983_1]
2. ATP maintenance requirement, EC 3.6.1.15, 3.6.1.3, 3.6.1.5
   ATP + H2O -> ADP + H+ + Phosphate  (cytosol)
   Genes: none (spontaneous)

Nitrate Reduction Pathway
1. Nitrite Reductase (hydroxylamine forming)
   5 H+ + Nitrite + 2 Ferredoxin (reduced form 4:2) -> H2O + 2 Ferredoxin (oxidized form 4:2) + Hydroxylamine  (cytosol)

Photorespiration/Glyoxylate Degredation
1. Oxalate decarboxylase, EC 4.1.1.2
   H+ + Oxalate -> CO2 + Formate  (cytosol)
   Genes: NQ508_RS06100 [WP_022416046_1]

Sulfur metabolism
1. PAPSSH, EC 3.6.2.2
   H2O + 3'-Phosphoadenylyl sulfate -> 2 H+ + Adenosine 3',5'-bisphosphate + Sulfate  (cytosol)
2. Sulfite reductase (NADPH2), EC 1.8.1.2
   5 H+ + 3 NADPH + Sulfite -> 3 H2O + Hydrogen sulfide + 3 NADP+  (cytosol)

Propanoate metabolism
1. Propionyl-CoA carboxylase, EC 6.4.1.3
   ATP + Bicarbonate + Propanoyl-CoA -> ADP + H+ + (S)-Methylmalonyl-CoA + Phosphate  (cytosol)
   Genes: NQ508_RS08070 [WP_006427328_1]

Respiration
1. Polyphosphate kinase
   ATP + Diphosphate -> ADP + Inorganic triphosphate  (cytosol)
   Genes: WP_006426597.1 or ppk1 [WP_006427277_1]
2. Polyphosphate kinase
   ATP + Phosphate -> ADP + Diphosphate  (cytosol)
   Genes: WP_006426597.1

Nucleotides and nucleic acids
1. Phosphoribosylaminoimidazole synthetase, EC 6.3.3.1
   ATP + 2-(Formamido)-N1-(5-phospho-D-ribosyl)acetamidine -> ADP + 5-amino-1-(5-phospho-D-ribosyl)imidazole + H+ + Phosphate  (cytosol)
   Genes: purM [WP_006427994_1]

Pyridoxine Metabolism
1. Pyridoxal oxidase, EC 1.4.3.5
   2 Hydrogen peroxide + Pyridoxamine -> 2 H2O + Ammonium + 0.5 O2 + Pyridoxal  (cytosol)

Raffinose Metabolism
1. Raffinose hydrolyzing enzyme, EC 3.2.1.26
   H2O + Raffinose -> D-Fructose + Melibiose  (cytosol)
   Genes: NQ508_RS03940 [WP_006426282_1] or NQ508_RS01630 [WP_006427688_1] or NQ508_RS00595 [WP_006427726_1]

Alternate Carbon source
1. Raffinose hydrolase, EC 3.2.1.26
   H2O + Raffinose -> D-Fructose + Melibiose  (periplasm)
   Genes: NQ508_RS03940 [WP_006426282_1] or NQ508_RS00595 [WP_006427726_1]

Pentose and glucuronate interconversions
1. RBK Dr, EC 2.7.1.16, 2.7.1.47
   ATP + D-Ribulose -> ADP + H+ + D-Ribulose 5-phosphate  (cytosol)

Secondary transporters
1. D sorbitol transport in via proton symport
   H+ [extracellular space] + D-Sorbitol [extracellular space] -> H+ [cytosol] + D-Sorbitol [cytosol]
   Genes: NQ508_RS11005 [WP_006428409_1]

Alanine, aspartate and glutamate metabolism
1. Serine-pyruvate aminotransferase, EC 2.6.1.51
   Pyruvate + L-Serine <-> L-Alanine + Hydroxypyruvate  (cytosol)
   Genes: NQ508_RS04695 [WP_006428600_1]

Oxidoreduction of electron transfer metabolites
1. Succinyl-coA reductase (NADPH), EC 1.2.1.76
   H+ + NADPH + Succinyl-CoA <-> CoA + NADP+ + Succinic semialdehyde  (cytosol)

Lipopolysaccharide biosynthesis
1. DTDP-4-dehydrorhamnose reductase, EC 1.1.1.133
   DTDP-L-rhamnose + NADP+ <-> DTDP-4-dehydro-6-deoxy-L-mannose + H+ + NADPH  (cytosol)
   Genes: rfbD [WP_006426505_1]

Cofactor and Prosthetic Group Metabolism
1. Hydrogen peroxide reductase (thioredoxin), EC 1.11.1.16
   Hydrogen peroxide + Reduced thioredoxin -> 2 H2O + Oxidized thioredoxin  (cytosol)
   Genes: trxA [WP_006426411_1] and bcp [WP_006428688_1]

Xylan Metabolism
1. Exo-xylosidase
   2 H2O + Xylotriose <-> 3 D-Xylose  (cytosol)
   Genes: NQ508_RS05395 [WP_006427036_1]
2. Exo-xylosidase
   H2O + Xylobiose <-> 2 D-Xylose  (cytosol)
   Genes: NQ508_RS05395 [WP_006427036_1]